AGORA2 Yersinia enterocolitica subsp palearctica 556 8265: Peptide metabolism
Organism: Yersinia enterocolitica subsp palearctica 556 8265
18 reactions and 8 genes.

reaction | equation | compartment | EC | gene rule | PMID
Hydrolysis of L-alanyl-L-aspartate | L-alanyl-L-aspartate + H2O ⇌ L-alanine + L-aspartate | cytosol | 3.4.11.23 | (YEPF_RS04130 or YEPF_RS08915 or YEPF_RS20440) or YEPF_RS07205 or YEPF_RS10105 or YEPF_RS14385 or YEPF_RS18595 or YEPF_RS19530 | -
Hydrolysis of L-alanyl-L-glutamine | L-alanyl-L-glutamine + H2O ⇌ L-alanine + L-glutamine | cytosol | 3.4.11.23 | (YEPF_RS04130 or YEPF_RS08915 or YEPF_RS20440) or YEPF_RS07205 or YEPF_RS10105 or YEPF_RS14385 or YEPF_RS18595 or YEPF_RS19530 | -
Hydrolysis of L-alanyl-L-glutamate | L-alanyl-L-glutamate + H2O ⇌ L-alanine + L-glutamate | cytosol | 3.4.11.23 | (YEPF_RS08915 or YEPF_RS04130 or YEPF_RS20440) or YEPF_RS07205 or YEPF_RS10105 or YEPF_RS14385 or YEPF_RS18595 or YEPF_RS19530 | -
Hydrolysis of L-alanylglycine | L-alanylglycine + H2O ⇌ L-alanine + Glycine | cytosol | 3.4.11.23 | (YEPF_RS04130 or YEPF_RS08915 or YEPF_RS20440) or YEPF_RS07205 or YEPF_RS10105 or YEPF_RS14385 or YEPF_RS18595 or YEPF_RS19530 | -
Hydrolysis of L-alanyl-L-histidine | L-alanyl-L-histidine + H2O ⇌ L-alanine + L-histidine | cytosol | 3.4.11.23 | (YEPF_RS20440 or YEPF_RS04130 or YEPF_RS08915) or YEPF_RS07205 or YEPF_RS10105 or YEPF_RS14385 or YEPF_RS18595 or YEPF_RS19530 | -
Hydrolysis of L-alanyl-L-leucine | L-alanyl-L-leucine + H2O ⇌ L-alanine + L-leucine | cytosol | 3.4.11.23 | (YEPF_RS20440 or YEPF_RS08915 or YEPF_RS04130) or YEPF_RS07205 or YEPF_RS10105 or YEPF_RS14385 or YEPF_RS18595 or YEPF_RS19530 | -
Hydrolysis of L-alanyl-L-threonine | L-alanyl-L-threonine + H2O ⇌ L-alanine + L-threonine | cytosol | 3.4.11.23 | (YEPF_RS08915 or YEPF_RS04130 or YEPF_RS20440) or YEPF_RS07205 or YEPF_RS10105 or YEPF_RS14385 or YEPF_RS18595 or YEPF_RS19530 | -
Hydrolysis of L-methionyl-L-alanine | H2O + L-methionyl-L-alanine ⇌ L-alanine + L-methionine | cytosol | 3.4.11.23 | (YEPF_RS04130 or YEPF_RS08915 or YEPF_RS20440) or YEPF_RS07205 or YEPF_RS10105 or YEPF_RS14385 or YEPF_RS18595 or YEPF_RS19530 | -
Hydrolysis of Glycyl-L-methionine | Glycyl-L-methionine + H2O ⇌ Glycine + L-methionine | cytosol | 3.4.11.23 | (YEPF_RS20440 or YEPF_RS04130 or YEPF_RS08915) or YEPF_RS07205 or YEPF_RS10105 or YEPF_RS14385 or YEPF_RS18595 or YEPF_RS19530 | -
Hydrolysis of Glycyl-L-asparagine | Glycyl-L-asparagine + H2O ⇌ L-asparagine + Glycine | cytosol | 3.4.11.23 | (YEPF_RS20440 or YEPF_RS08915 or YEPF_RS04130) or YEPF_RS07205 or YEPF_RS10105 or YEPF_RS14385 or YEPF_RS18595 or YEPF_RS19530 | -
Hydrolysis of Glycyl-L-aspartate | Glycyl-L-aspartate + H2O ⇌ L-aspartate + Glycine | cytosol | 3.4.11.23 | (YEPF_RS08915 or YEPF_RS04130 or YEPF_RS20440) or YEPF_RS07205 or YEPF_RS10105 or YEPF_RS14385 or YEPF_RS18595 or YEPF_RS19530 | -
Hydrolysis of Glycyl-L-glutamine | Glycyl-L-glutamine + H2O ⇌ L-glutamine + Glycine | cytosol | 3.4.11.23 | (YEPF_RS04130 or YEPF_RS08915 or YEPF_RS20440) or YEPF_RS07205 or YEPF_RS10105 or YEPF_RS14385 or YEPF_RS18595 or YEPF_RS19530 | -
Hydrolysis of Glycyl-L-glutamate | Glycyl-L-glutamate + H2O ⇌ L-glutamate + Glycine | cytosol | 3.4.11.23 | (YEPF_RS04130 or YEPF_RS08915 or YEPF_RS20440) or YEPF_RS07205 or YEPF_RS10105 or YEPF_RS14385 or YEPF_RS18595 or YEPF_RS19530 | -
Hydrolysis of Glycylleucine | Glycylleucine + H2O ⇌ Glycine + L-leucine | cytosol | 3.4.11.2 | (YEPF_RS08915 or YEPF_RS04130 or YEPF_RS20440) or YEPF_RS07205 or YEPF_RS10105 or YEPF_RS14385 or YEPF_RS18595 or YEPF_RS19530 | -
Hydrolysis of Glycylphenylalanine | Glycylphenylalanine + H2O ⇌ Glycine + L-phenylalanine | cytosol | 3.4.11.2 | (YEPF_RS20440 or YEPF_RS08915 or YEPF_RS04130) or YEPF_RS07205 or YEPF_RS10105 or YEPF_RS14385 or YEPF_RS18595 or YEPF_RS19530 | -
Hydrolysis of Prolylglycine | Glycylproline + H2O ⇌ Glycine + L-proline | cytosol | 3.4.13.18 | (YEPF_RS04130 or YEPF_RS08915 or YEPF_RS20440) or YEPF_RS07205 or YEPF_RS10105 or YEPF_RS14385 or YEPF_RS18595 or YEPF_RS19530 | -
Hydrolysis of Glycyl-L-tyrosine | Glycyl-L-tyrosine + H2O ⇌ Glycine + L-tyrosine | cytosol | 3.4.11.23 | (YEPF_RS08915 or YEPF_RS04130 or YEPF_RS20440) or YEPF_RS07205 or YEPF_RS10105 or YEPF_RS14385 or YEPF_RS18595 or YEPF_RS19530 | -
Gly-Cys aminopeptidase | Gly-Cys + H2O → L-cysteine + Glycine | cytosol | - | (YEPF_RS08915 or YEPF_RS04130 or YEPF_RS20440) or YEPF_RS07205 or YEPF_RS10105 or YEPF_RS14385 or YEPF_RS18595 or YEPF_RS19530 | -

Genes: YEPF_RS04130, YEPF_RS08915, YEPF_RS20440, YEPF_RS07205, YEPF_RS10105, YEPF_RS14385, YEPF_RS18595, YEPF_RS19530